Cardiolipin Biosynthesis CL(18:2(9Z,12Z)/18:0/14:0/18:0) (PW300605)

Organism: Mus musculus
Category: Metabolic
Propagated by homology from PW218897

Summary:
Cardiolipin (CL) is an important component of the inner mitochondrial membrane where it constitutes about 20% of the total lipid composition. It is essential for the optimal function of numerous enzymes that are involved in mitochondrial energy metabolism (Wikipedia). Cardiolipin biosynthesis occurs mainly in the mitochondria, but there also exists an alternative synthesis route for CDP-diacylglycerol that takes place in the endoplasmic reticulum. This second route may supplement this pathway. All membrane-localized enzymes are coloured dark green in the image. First, dihydroxyacetone phosphate (or glycerone phosphate) from glycolysis is used by the cytosolic enzyme glycerol-3-phosphate dehydrogenase [NAD(+)] to synthesize sn-glycerol 3-phosphate. Second, the mitochondrial outer membrane enzyme glycerol-3-phosphate acyltransferase esterifies an acyl-group to the sn-1 position of sn-glycerol 3-phosphate to form 1-acyl-sn-glycerol 3-phosphate (lysophosphatidic acid or LPA). Third, the enzyme 1-acyl-sn-glycerol-3-phosphate acyltransferase converts LPA into phosphatidic acid (PA or 1,2-diacyl-sn-glycerol 3-phosphate) by esterifying an acyl-group to the sn-2 position of the glycerol backbone. PA is then transferred to the inner mitochondrial membrane to continue cardiolipin synthesis. Fourth, magnesium-dependent phosphatidate cytidylyltransferase catalyzes the conversion of PA into CDP-diacylglycerol. Fifth, CDP-diacylglycerol--glycerol-3-phosphate 3-phosphatidyltransferase synthesizes phosphatidylglycerophosphate (PGP). Sixth, phosphatidylglycerophosphatase and protein-tyrosine phosphatase dephosphorylates PGP to form phosphatidylglycerol (PG). Last, cardiolipin synthase catalyzes the synthesis of cardiolipin by transferring a phosphatidyl group from a second CDP-diacylglycerol to PG. It requires a divalent metal cation cofactor.

Proteins:
Glycerol-3-phosphate dehydrogenase [NAD(+)], cytoplasmic (Gpd1, P13707); Glycerol-3-phosphate dehydrogenase [NAD(+)], cytoplasmic (Gpd1, Q5DTS5); 1-Acyl-sn-glycerol-3-phosphate acyltransferase epsilon (Agpat5, Q9D1E8); 1-acyl-sn-glycerol-3-phosphate acyltransferase epsilon (Agpat5, Q8CGN6); Phosphatidate cytidylyltransferase 2 (Cds2, Q99L43); Phosphatidate cytidylyltransferase 2 (Cds2, Q6NSU1); CDP-diacylglycerol--glycerol-3-phosphate 3-phosphatidyltransferase, mitochondrial (Pgs1, Q8BHF7); CDP-diacylglycerol--glycerol-3-phosphate 3-phosphatidyltransferase, mitochondrial (Pgs1, Q8R4R7); Phosphatidylglycerophosphatase and protein-tyrosine phosphatase 1 (Ptpmt1, Q66GT5); Phosphatidylglycerophosphatase and protein-tyrosine phosphatase 1 (Ptpmt1, Q9D622); Glycerol-3-phosphate acyltransferase; Cardiolipin synthase

Genes in the diagram:
Gpam, Crls1

Metabolites:
CDP-DG(14:0/18:0); CDP-DG(18:2(9Z,12Z)/18:0); Coenzyme A; Cytidine monophosphate; Cytidine triphosphate; Dihydroxyacetone phosphate; Glycerol 3-phosphate; Hydrogen Ion; Linoleoyl-CoA; LysoPA(18:2(9Z,12Z)/0:0); NAD; NADH; PA(18:2(9Z,12Z)/18:0); PG(16:0/16:0); PGP(18:2(9Z,12Z)/18:0); Phosphate; Pyrophosphate; Stearoyl-CoA; Water

Reactions among these elements:
1. Dihydroxyacetone phosphate + NADH => Glycerol 3-phosphate + NAD; enzyme: Glycerol-3-phosphate dehydrogenase [NAD(+)], cytoplasmic (Gpd1)
2. Linoleoyl-CoA + Glycerol 3-phosphate => Coenzyme A + LysoPA(18:2(9Z,12Z)/0:0); enzyme: Glycerol-3-phosphate acyltransferase (Gpam), glycerol-3-phosphate acyltransferase
3. LysoPA(18:2(9Z,12Z)/0:0) + Stearoyl-CoA => PA(18:2(9Z,12Z)/18:0) + Coenzyme A; enzyme: 1-Acyl-sn-glycerol-3-phosphate acyltransferase epsilon (Agpat5)
4. Cytidine triphosphate + PA(18:2(9Z,12Z)/18:0) => Pyrophosphate + CDP-DG(18:2(9Z,12Z)/18:0); enzyme: Phosphatidate cytidylyltransferase 2 (Cds2)
5. CDP-DG(18:2(9Z,12Z)/18:0) + Glycerol 3-phosphate => PGP(18:2(9Z,12Z)/18:0) + Cytidine monophosphate; enzyme: CDP-diacylglycerol--glycerol-3-phosphate 3-phosphatidyltransferase, mitochondrial (Pgs1)